One subsystem of AGORA2 Clostridium botulinum F str 230613, a genome-scale metabolic model of Clostridium botulinum F str 230613, version 2.01: 204 reactions and 188 genes (part 2 of 2).

reaction | equation | compartment | EC | gene rule | PMID
glycine transport in via proton symport | Glycine [extracellular space] + proton [extracellular space] -> Glycine [cytosol] + proton [cytosol] | several | - | - | -
glycine reversible transport via sodium symport | Glycine [extracellular space] + Sodium [extracellular space] <-> Glycine [cytosol] + Sodium [cytosol] | several | - | g.3249.peg.2357 or g.3249.peg.992 or g.3249.peg.1083 or g.3249.peg.579 or g.3249.peg.1306 or g.3249.peg.278 or g.3249.peg.108 | -
guanine transport in via proton symport | Guanine [extracellular space] + proton [extracellular space] -> Guanine [cytosol] + proton [cytosol] | several | - | - | -
H2O Transport via Diffusion | Water [extracellular space] <-> Water [cytosol] | several | - | - | -
hydrogen transport | Hydrogen [cytosol] <-> Hydrogen [extracellular space] | several | - | - | -
hexanesulfonate transport via ABC system | ATP [cytosol] + Water [cytosol] + hexanesulfonate [extracellular space] -> ADP [cytosol] + proton [cytosol] + hexanesulfonate [cytosol] + hydrogenphosphate [cytosol] | several | - | (g.3249.peg.986) and (g.3249.peg.2676) | -
Mercury (Hg+2) ABC transporter | ATP [cytosol] + Water [cytosol] + Hg2+ [cytosol] -> ADP [cytosol] + proton [cytosol] + Hg2+ [extracellular space] + hydrogenphosphate [cytosol] | several | - | g.3249.peg.1023 or g.3249.peg.3764 | -
L-histidine reversible transport via proton symport | proton [extracellular space] + L-histidine [extracellular space] <-> proton [cytosol] + L-histidine [cytosol] | several | - | - | -
Hydroxymethylpyrimidine transport via ABC | 4-Amino-5-hydroxymethyl-2-methylpyrimidine [extracellular space] + ATP [cytosol] + Water [cytosol] -> 4-Amino-5-hydroxymethyl-2-methylpyrimidine [cytosol] + ADP [cytosol] + proton [cytosol] + hydrogenphosphate [cytosol] | several | - | 758678.3.2076_28.peg or 758678.3.2077_29.peg or 758678.3.2078_29.peg or 758678.3.2079_26.peg | -
hydroxyphenylacetate transport in via proton symporter | 4-hydroxyphenylacetate [extracellular space] + proton [extracellular space] <-> 4-hydroxyphenylacetate [cytosol] + proton [cytosol] | several | - | - | -
Hypoxanthine transport irreversible | Hypoxanthine [extracellular space] -> Hypoxanthine [cytosol] | several | - | g.3249.peg.2581 or g.3249.peg.2497 | -
L-isoleucine transport via ABC system | ATP [cytosol] + Water [cytosol] + L-isoleucine [extracellular space] -> ADP [cytosol] + proton [cytosol] + L-isoleucine [cytosol] + hydrogenphosphate [cytosol] | several | - | 758678.3.492_22.peg or 758678.3.493_23.peg or 758678.3.494_26.peg or 758678.3.495_25.peg or 758678.3.496_24.peg | -
L-isoleucine reversible transport via proton symport | proton [extracellular space] + L-isoleucine [extracellular space] <-> proton [cytosol] + L-isoleucine [cytosol] | several | - | g.3249.peg.2240 or g.3249.peg.2584 or g.3249.peg.3872 or g.3249.peg.3803 or g.3249.peg.1972 | -
Transport of L-Isoleucine  via Sodium Symport | L-isoleucine [extracellular space] + Sodium [extracellular space] -> L-isoleucine [cytosol] + Sodium [cytosol] | several | - | 758678.3.861_27.peg or 758678.3.862_27.peg | -
Indole-3-acetate transport in via proton symport reversible | proton [extracellular space] + indole-3-acetate [extracellular space] <-> proton [cytosol] + indole-3-acetate [cytosol] | several | - | - | -
Indole-3-propionate transport via proton symport reversible | proton [extracellular space] + Indole-3-propionate [extracellular space] <-> proton [cytosol] + Indole-3-propionate [cytosol] | several | - | 758678.3.peg.3554 | -
indolelactate diffusion | Indolelactate [cytosol] -> Indolelactate [extracellular space] | several | - | - | -
Indole-3-pyruvate decarboxylase | proton + Indolepyruvate <-> Carbon dioxide + indol-3-ylacetaldehyde | cytosol | 4.1.1.43, 4.1.1.74 | g.3249.peg.1604 or g.3249.peg.1391 | -
Inosine Transport in via Proton Symport, Reversible | proton [extracellular space] + Inosine [extracellular space] <-> proton [cytosol] + Inosine [cytosol] | several | - | g.3249.peg.3215 | -
isethionate transport via ABC system | ATP [cytosol] + Water [cytosol] + Isethionic acid [extracellular space] -> ADP [cytosol] + proton [cytosol] + Isethionic acid [cytosol] + hydrogenphosphate [cytosol] | several | - | (g.3249.peg.2676) and (g.3249.peg.986) | -
Isocaproate transport via proton symport | proton [extracellular space] + Isocaproate [extracellular space] <-> proton [cytosol] + Isocaproate [cytosol] | several | - | 758678.3.2290.peg | -
L-cysteate transport via ABC system | L-cysteate(1-) [extracellular space] + ATP [cytosol] + Water [cytosol] -> L-cysteate(1-) [cytosol] + ADP [cytosol] + proton [cytosol] + hydrogenphosphate [cytosol] | several | - | (g.3249.peg.2676) and (g.3249.peg.986) | -
L-leucine transport via ABC system | ATP [cytosol] + Water [cytosol] + L-leucine [extracellular space] -> ADP [cytosol] + proton [cytosol] + L-leucine [cytosol] + hydrogenphosphate [cytosol] | several | - | 758678.3.492_22.peg or 758678.3.493_23.peg or 758678.3.494_26.peg or 758678.3.495_25.peg or 758678.3.496_24.peg | -
L-leucine reversible transport via proton symport | proton [extracellular space] + L-leucine [extracellular space] <-> proton [cytosol] + L-leucine [cytosol] | several | - | g.3249.peg.3872 or g.3249.peg.2584 or g.3249.peg.1972 or g.3249.peg.3803 or g.3249.peg.2240 | -
Transport of L-Leucine via Sodium Symport | L-leucine [extracellular space] + Sodium [extracellular space] -> L-leucine [cytosol] + Sodium [cytosol] | several | - | 758678.3.861_27.peg or 758678.3.862_27.peg | -
L-Lactate Reversible Transport via Proton Symport | proton [extracellular space] + L-lactate [extracellular space] <-> proton [cytosol] + L-lactate [cytosol] | several | - | g.3249.peg.627 | -
maltose transport via ABC system | ATP [cytosol] + Water [cytosol] + Maltose [extracellular space] -> ADP [cytosol] + proton [cytosol] + Maltose [cytosol] + hydrogenphosphate [cytosol] | several | 3.6.3.19 | - | -
maltose transport via PEP:Pyr PTS | Maltose [extracellular space] + Phosphoenolpyruvate [cytosol] -> Maltose 6-phosphate [cytosol] + Pyruvate [cytosol] | several | - | (g.3249.peg.2990 or g.3249.peg.2198 or g.3249.peg.836 or g.3249.peg.2115) and (g.3249.peg.2990 or g.3249.peg.2198 or g.3249.peg.836 or g.3249.peg.2115) and (g.3249.peg.3542) | -
mannose transport via ABC transporter | ATP [cytosol] + Water [cytosol] + D-Mannose [extracellular space] -> ADP [cytosol] + proton [cytosol] + D-Mannose [cytosol] + hydrogenphosphate [cytosol] | several | - | - | -
D-mannose transport via PEP:Pyr PTS | D-Mannose [extracellular space] + Phosphoenolpyruvate [cytosol] -> D-Mannose 6-phosphate [cytosol] + Pyruvate [cytosol] | several | - | g.3249.peg.3542 | -
L-methionyl-L-alanine transport via ABC system | ATP [cytosol] + Water [cytosol] + L-methionyl-L-alanine [extracellular space] -> ADP [cytosol] + proton [cytosol] + L-methionyl-L-alanine [cytosol] + hydrogenphosphate [cytosol] | several | - | ((g.3249.peg.49 or g.3249.peg.2102)) or ((g.3249.peg.2243 or g.3249.peg.124 or g.3249.peg.345)) or ((g.3249.peg.476 or g.3249.peg.2236)) or ((g.3249.peg.3002)) or ((g.3249.peg.2395 or g.3249.peg.2740 or g.3249.peg.2480 or g.3249.peg.751 or g.3249.peg.2255 or g.3249.peg.793)) | -
D-methionine transport via ABC system | ATP [cytosol] + Water [cytosol] + D-Methionine [extracellular space] -> ADP [cytosol] + proton [cytosol] + D-Methionine [cytosol] + hydrogenphosphate [cytosol] | several | - | (g.3249.peg.143 or g.3249.peg.84 or g.3249.peg.200) and (g.3249.peg.101 or g.3249.peg.994) | -
L-methionine S-oxide transport via ABC system | ATP [cytosol] + Water [cytosol] + L-Methionine Sulfoxide [extracellular space] -> ADP [cytosol] + proton [cytosol] + L-Methionine Sulfoxide [cytosol] + hydrogenphosphate [cytosol] | several | - | (g.3249.peg.143 or g.3249.peg.84 or g.3249.peg.200) and (g.3249.peg.101 or g.3249.peg.994) | -
L-methionine R-oxide transport via ABC system | ATP [cytosol] + Water [cytosol] + L-methionine-R-sulfoxide [extracellular space] -> ADP [cytosol] + proton [cytosol] + L-methionine-R-sulfoxide [cytosol] + hydrogenphosphate [cytosol] | several | - | (g.3249.peg.84 or g.3249.peg.143 or g.3249.peg.200) and (g.3249.peg.994 or g.3249.peg.101) | -
L-methionine transport via ABC system | ATP [cytosol] + Water [cytosol] + L-methionine [extracellular space] -> ADP [cytosol] + proton [cytosol] + L-methionine [cytosol] + hydrogenphosphate [cytosol] | several | - | 758678.3.1148_23.peg or 758678.3.1149_23.peg or 758678.3.1150_24.peg or 758678.3.1151_25.peg or 758678.3.1152_25.peg or 758678.3.1224_23.peg or 758678.3.1581_23.peg or 758678.3.1582_24.peg or 758678.3.1583_25.peg or 758678.3.698_23.peg | -
L-methionine reversible transport via proton symport | proton [extracellular space] + L-methionine [extracellular space] <-> proton [cytosol] + L-methionine [cytosol] | several | - | 758678.3.1573.peg or 758678.3.3695.peg | -
Menaquinone secretion (menaquinone 7) | Menaquinone 7 [extracellular space] -> Menaquinone 7 [cytosol] | several | - | - | -
Menaquinone Secretion/ Uptake (Menaquinone 8) | Menaquinone 8 [cytosol] <-> Menaquinone 8 [extracellular space] | several | - | - | -
mannitol transport via PEP:Pyr PTS | D-Mannitol [extracellular space] + Phosphoenolpyruvate [cytosol] -> D-Mannitol 1-phosphate [cytosol] + Pyruvate [cytosol] | several | - | g.3249.peg.3542 | -
manganese transport in via proton symport | proton [extracellular space] + Mn2+ [extracellular space] -> proton [cytosol] + Mn2+ [cytosol] | several | - | - | -
MOPS transport via ABC system | ATP [cytosol] + Water [cytosol] + 3-(n-Morpholino)Propanesulfonic Acid [extracellular space] -> ADP [cytosol] + proton [cytosol] + 3-(n-Morpholino)Propanesulfonic Acid [cytosol] + hydrogenphosphate [cytosol] | several | - | (g.3249.peg.2676) and (g.3249.peg.986) | -
methanesulfonate transport via ABC system (periplasm) | ATP [cytosol] + Water [cytosol] + methanesulfonate [extracellular space] -> ADP [cytosol] + proton [cytosol] + methanesulfonate [cytosol] + hydrogenphosphate [cytosol] | several | - | (g.3249.peg.2676) and (g.3249.peg.986) | -
Nicotinic acid transport in via ABC transporter | ATP [cytosol] + Water [cytosol] + Nicotinate [extracellular space] -> ADP [cytosol] + proton [cytosol] + Nicotinate [cytosol] + hydrogenphosphate [cytosol] | several | - | 758678.3.2761.peg | -
Sodium Proton Antiporter (H:Na Is 1:1) | proton [extracellular space] + Sodium [cytosol] <-> proton [cytosol] + Sodium [extracellular space] | several | - | ((g.3249.peg.3814)) or ((g.3249.peg.3917)) or ((g.3249.peg.3917)) | -
Transport of Ammonium ion | Ammonium [extracellular space] <-> Ammonium [cytosol] | several | 3.2.1.18 | - | -
nitrite transport in via proton symport, reversible | proton [extracellular space] + Nitrite [extracellular space] <-> proton [cytosol] + Nitrite [cytosol] | several | - | 758678.3.1016.peg | -
O2 Transport (Diffusion) | O2 [extracellular space] <-> O2 [cytosol] | several | - | - | -
Fatty Acid Transport via Diffusion | octadecanoate (n-C18:0) [extracellular space] <-> octadecanoate (n-C18:0) [cytosol] | several | - | - | -
phenylacetate transport in via proton symporter | proton [extracellular space] + phenylacetate [extracellular space] <-> proton [cytosol] + phenylacetate [cytosol] | several | - | - | -
Lead (Pb+2) ABC transporter | ATP [cytosol] + Water [cytosol] + Lead [cytosol] -> ADP [cytosol] + proton [cytosol] + Lead [extracellular space] + hydrogenphosphate [cytosol] | several | - | g.3249.peg.3764 or g.3249.peg.1023 | -
p-cresol transport via proton symport | proton [extracellular space] + p-Cresol [extracellular space] <-> proton [cytosol] + p-Cresol [cytosol] | several | - | - | -
L-phenylalanine reversible transport via proton symport | proton [extracellular space] + L-phenylalanine [extracellular space] <-> proton [cytosol] + L-phenylalanine [cytosol] | several | - | - | -
Transport of L-Phenylalanine  via Sodium Symport | Sodium [extracellular space] + L-phenylalanine [extracellular space] -> Sodium [cytosol] + L-phenylalanine [cytosol] | several | - | 758678.3.3564.peg | -
phosphate transport via ABC system | ATP [cytosol] + Water [cytosol] + hydrogenphosphate [extracellular space] -> ADP [cytosol] + proton [cytosol] + 2 hydrogenphosphate [cytosol] | several | 3.6.3.27 | (g.3249.peg.1584 or g.3249.peg.3770 or g.3249.peg.1156) and (g.3249.peg.3268 or g.3249.peg.1666) and (g.3249.peg.1467 or g.3249.peg.3094) and (g.3249.peg.3272 or g.3249.peg.1512) | -
PIt7ir | 3 Sodium [extracellular space] + hydrogenphosphate [extracellular space] -> 3 Sodium [cytosol] + hydrogenphosphate [cytosol] | several | - | g.3249.peg.3856 | -
Pantothenate transport via ECF transporter | ATP [cytosol] + Water [cytosol] + (R)-Pantothenate [extracellular space] -> ADP [cytosol] + proton [cytosol] + hydrogenphosphate [cytosol] + (R)-Pantothenate [cytosol] | several | - | - | -
3-phenylpropionate transport via proton symport, reversible | proton [extracellular space] + Phenylpropanoate [extracellular space] <-> proton [cytosol] + Phenylpropanoate [cytosol] | several | - | 758678.3.3554.peg | -
L-proline transport via ABC system | ATP [cytosol] + Water [cytosol] + L-proline [extracellular space] -> ADP [cytosol] + proton [cytosol] + hydrogenphosphate [cytosol] + L-proline [cytosol] | several | - | g.3249.peg.59 | -
L-Proline Reversible Transport via Proton Symport | proton [extracellular space] + L-proline [extracellular space] <-> proton [cytosol] + L-proline [cytosol] | several | - | - | -
Putrescine-ABC transport | ATP [cytosol] + Water [cytosol] + Putrescine [extracellular space] -> ADP [cytosol] + proton [cytosol] + hydrogenphosphate [cytosol] + Putrescine [cytosol] | several | 3.6.3.31 | (g.3249.peg.3700) and (g.3249.peg.3960) and (g.3249.peg.3700) and (g.3249.peg.3573) | -
Pyridoxamine transport via ECF transporter | ATP [cytosol] + Water [cytosol] + Pyridoxamine [extracellular space] -> ADP [cytosol] + proton [cytosol] + hydrogenphosphate [cytosol] + Pyridoxamine [cytosol] | several | - | - | -
Pyridoxine transport via ECF transporter | ATP [cytosol] + Water [cytosol] + Pyridoxine [extracellular space] -> ADP [cytosol] + proton [cytosol] + hydrogenphosphate [cytosol] + Pyridoxine [cytosol] | several | - | 758678.3.3598_18.peg or 758678.3.3599_18.peg | -
Pyridoxal transport via ECF transporter | ATP [cytosol] + Water [cytosol] + Pyridoxal [extracellular space] -> ADP [cytosol] + proton [cytosol] + hydrogenphosphate [cytosol] + Pyridoxal [cytosol] | several | - | - | -
riboflavin transport in via proton symport | proton [extracellular space] + Riboflavin [extracellular space] -> proton [cytosol] + Riboflavin [cytosol] | several | - | g.3249.peg.32 | -
Postulated Transport Reaction | Riboflavin [extracellular space] <-> Riboflavin [cytosol] | several | - | 758678.3.677.peg | -
Riboflavin Transport (ATP Dependent) | ATP [cytosol] + Water [cytosol] + Riboflavin [extracellular space] -> ADP [cytosol] + proton [cytosol] + hydrogenphosphate [cytosol] + Riboflavin [cytosol] | several | - | 758678.3.179.peg | -
salicin transport via PEP:Pyr PTS | Phosphoenolpyruvate [cytosol] + Salicin [extracellular space] -> Pyruvate [cytosol] + Salicin 6-phosphate [cytosol] | several | - | (g.3249.peg.3082 or g.3249.peg.3192 or g.3249.peg.2508) and (g.3249.peg.2508 or g.3249.peg.3082 or g.3249.peg.3192) and (g.3249.peg.2508 or g.3249.peg.3082 or g.3249.peg.3192) and (g.3249.peg.3542) | -
D sorbitol transport via PEPPyr PTS | Phosphoenolpyruvate [cytosol] + D-glucitol [extracellular space] -> Pyruvate [cytosol] + D-Sorbitol 6-phosphate [cytosol] | several | - | (g.3249.peg.3542) and (g.3249.peg.3017) and (g.3249.peg.3423) and (g.3249.peg.3330) | -
L-serine reversible transport via proton symport | proton [extracellular space] + L-serine [extracellular space] <-> proton [cytosol] + L-serine [cytosol] | several | - | - | -
Siroheme transport via ABC system | ATP [cytosol] + Water [cytosol] + Siroheme [extracellular space] -> ADP [cytosol] + proton [cytosol] + hydrogenphosphate [cytosol] + Siroheme [cytosol] | several | - | - | -
sulfate transport in via proton symport | proton [extracellular space] + sulfate [extracellular space] <-> proton [cytosol] + sulfate [cytosol] | several | - | g.3249.peg.2917 | -
spermidine transport via ABC system | ATP [cytosol] + Water [cytosol] + Spermidine [extracellular space] -> ADP [cytosol] + proton [cytosol] + hydrogenphosphate [cytosol] + Spermidine [cytosol] | several | 3.6.3.31 | (g.3249.peg.3573) and (g.3249.peg.3700) and (g.3249.peg.3700) and (g.3249.peg.3960) | -
succinate transport via proton symport | proton [extracellular space] + Succinate [extracellular space] <-> proton [cytosol] + Succinate [cytosol] | several | - | - | -
sucrose transport via PEP:Pyr PTS | Phosphoenolpyruvate [cytosol] + Sucrose [extracellular space] -> Pyruvate [cytosol] + Sucrose 6-phosphate [cytosol] | several | 2.7.1.69 | g.3249.peg.3542 | -
sulfoacetate transport via ABC system | ATP [cytosol] + Water [cytosol] + sulfoacetate [extracellular space] -> ADP [cytosol] + proton [cytosol] + hydrogenphosphate [cytosol] + sulfoacetate [cytosol] | several | - | (g.3249.peg.986) and (g.3249.peg.2676) | -
taurine transport via ABC system | ATP [cytosol] + Water [cytosol] + Taurine [extracellular space] -> ADP [cytosol] + proton [cytosol] + hydrogenphosphate [cytosol] + Taurine [cytosol] | several | 3.6.3.36 | ((g.3249.peg.986) and (g.3249.peg.2676)) or ((g.3249.peg.717)) | -
Thymidine Transport in via Proton Symport Reversible | proton [extracellular space] + Thymidine [extracellular space] <-> proton [cytosol] + Thymidine [cytosol] | several | - | g.3249.peg.3215 | -
thiamine transport via ABC system | ATP [cytosol] + Water [cytosol] + Thiamin [extracellular space] -> ADP [cytosol] + proton [cytosol] + hydrogenphosphate [cytosol] + Thiamin [cytosol] | several | - | 758678.3.3438_25.peg or 758678.3.3439_24.peg | -
Thiamine Transport in via Proton Antiport | proton [cytosol] + Thiamin [extracellular space] <-> proton [extracellular space] + Thiamin [cytosol] | several | - | g.3249.peg.1590 or g.3249.peg.1210 | -
L-threonine reversible transport via proton symport | proton [extracellular space] + L-threonine [extracellular space] <-> proton [cytosol] + L-threonine [cytosol] | several | - | - | -
Trimethylamine transport via proton symport, reversible | proton [extracellular space] + trimethylamine [extracellular space] <-> proton [cytosol] + trimethylamine [cytosol] | several | - | - | -
trehalose transport via PEP:Pyr PTS | Phosphoenolpyruvate [cytosol] + Trehalose [extracellular space] -> Pyruvate [cytosol] + alpha,alpha-Trehalose 6-phosphate [cytosol] | several | 2.7.1.69 | (g.3249.peg.3542) and (g.3249.peg.1155) and (g.3249.peg.1155) | -
L-tryptophan reversible transport via proton symport | proton [extracellular space] + L-tryptophan [extracellular space] <-> proton [cytosol] + L-tryptophan [cytosol] | several | - | - | -
L-Tryptophan Transport in via Sodium Symport | Sodium [extracellular space] + L-tryptophan [extracellular space] -> Sodium [cytosol] + L-tryptophan [cytosol] | several | - | 758678.3.3564.peg | -
Tryptamine transport out via proton symport | proton [cytosol] + Tryptamine [cytosol] -> proton [extracellular space] + Tryptamine [extracellular space] | several | - | - | -
L-tyrosine reversible transport via proton symport | proton [extracellular space] + L-tyrosine [extracellular space] <-> proton [cytosol] + L-tyrosine [cytosol] | several | - | - | -
L-Tyrosine Transport in via Sodium Symport | Sodium [extracellular space] + L-tyrosine [extracellular space] -> Sodium [cytosol] + L-tyrosine [cytosol] | several | - | 758678.3.3564.peg | -
uracil transport in via proton symport | proton [extracellular space] + uracil [extracellular space] -> proton [cytosol] + uracil [cytosol] | several | - | ((g.3249.peg.1210 or g.3249.peg.1590)) or ((g.3249.peg.216)) | -
Urea Transport via Facilitate Diffusion | Urea [extracellular space] <-> Urea [cytosol] | several | - | - | -
Uridine Transport in via Proton Symport Reversible | proton [extracellular space] + Uridine [extracellular space] <-> proton [cytosol] + Uridine [cytosol] | several | - | g.3249.peg.3215 | -
L-valine transport via ABC system | ATP [cytosol] + Water [cytosol] + L-valine [extracellular space] -> ADP [cytosol] + proton [cytosol] + hydrogenphosphate [cytosol] + L-valine [cytosol] | several | - | 758678.3.492_22.peg or 758678.3.493_23.peg or 758678.3.494_26.peg or 758678.3.495_25.peg or 758678.3.496_24.peg | -
L-valine reversible transport via proton symport | proton [extracellular space] + L-valine [extracellular space] <-> proton [cytosol] + L-valine [cytosol] | several | - | g.3249.peg.3872 or g.3249.peg.2584 or g.3249.peg.1972 or g.3249.peg.3803 or g.3249.peg.2240 | -
L-Valine Transport in via Sodium Symport | Sodium [extracellular space] + L-valine [extracellular space] -> Sodium [cytosol] + L-valine [cytosol] | several | - | 758678.3.861_27.peg or 758678.3.862_27.peg | -
xanthine transport in via proton symport | proton [extracellular space] + Xanthine [extracellular space] -> proton [cytosol] + Xanthine [cytosol] | several | - | 758678.3.3052.peg | -
D-Xylose Reversible Transport | aldehydo-D-xylose [extracellular space] <-> aldehydo-D-xylose [cytosol] | several | - | g.3249.peg.633 | -
zinc transport via ABC system | ATP [cytosol] + Water [cytosol] + Zinc [extracellular space] -> ADP [cytosol] + proton [cytosol] + hydrogenphosphate [cytosol] + Zinc [cytosol] | several | 3.6.3.5 | (g.3249.peg.77) and (g.3249.peg.874 or g.3249.peg.2664) and (g.3249.peg.248) | -
Major Facilitator (Mfs) Tcdb:2.A.18.6.3 | L-glutamate [extracellular space] + Sodium [extracellular space] -> L-glutamate [cytosol] + Sodium [cytosol] | several | - | ((g.3249.peg.1249 or g.3249.peg.2627 or g.3249.peg.2130)) or ((g.3249.peg.1657 or g.3249.peg.3401)) | -
Major Facilitator(MFS) TCDB:2.A.1.14.6 | Chloride [extracellular space] <-> Chloride [cytosol] | several | - | - | -
7-Aminoclonazepam transport, reversible, hypothetical reaction | 7-Aminoclonazepam [extracellular space] <-> 7-Aminoclonazepam [cytosol] | several | - | - | -
7-Amino Nitrozepam transport, reversible, hypothetical reaction | 7-Amino Nitrozepam [extracellular space] <-> 7-Amino Nitrozepam [cytosol] | several | - | - | -
Chloramphenicol transport, reversible, hypothetical reaction | Chloramphenicol [extracellular space] <-> Chloramphenicol [cytosol] | several | - | - | -
Clonazepam transport, reversible, hypothetical reaction | Clonazepam [extracellular space] <-> Clonazepam [cytosol] | several | - | - | -
Nitrosochloramphenicol transport, reversible, hypothetical reaction | Nitrosochloramphenicol [extracellular space] <-> Nitrosochloramphenicol [cytosol] | several | - | - | -
Nitrazepam transport, reversible, hypothetical reaction | Nitrazepam, Benzalin, Neozepam [extracellular space] <-> Nitrazepam, Benzalin, Neozepam [cytosol] | several | - | - | -
Copper transport via ABC system | ATP [cytosol] + Cu2+ [extracellular space] + Water [cytosol] -> ADP [cytosol] + Cu2+ [cytosol] + proton [cytosol] + hydrogenphosphate [cytosol] | several | 3.6.3.4 | g.3249.peg.1023 or g.3249.peg.671 or g.3249.peg.3764 | -
Copper export via ATPase | ATP [cytosol] + Cu2+ [cytosol] + Water [cytosol] -> ADP [cytosol] + Cu2+ [extracellular space] + proton [cytosol] + hydrogenphosphate [cytosol] | several | 3.6.3, 3.6.3.4 | g.3249.peg.3764 or g.3249.peg.1023 or g.3249.peg.671 | -
potassium transport via uniport reversible (facilitated diffusion) | potassium [extracellular space] <-> potassium [cytosol] | several | - | - | -
potassium proton antiporter irreversible | proton [extracellular space] + potassium [cytosol] -> proton [cytosol] + potassium [extracellular space] | several | - | ((g.3249.peg.2965)) or ((g.3249.peg.224)) or ((g.3249.peg.144 or g.3249.peg.2425)) | -
magnesium transport via ABC system | ATP [cytosol] + Water [cytosol] + magnesium [extracellular space] -> ADP [cytosol] + proton [cytosol] + magnesium [cytosol] + hydrogenphosphate [cytosol] | several | 3.6.3.2 | - | -
magnesium transport in/out via permease (no H+) | magnesium [cytosol] <-> magnesium [extracellular space] | several | - | ((g.3249.peg.1468 or g.3249.peg.936)) or ((g.3249.peg.1747 or g.3249.peg.3065)) | -
D-ribose transport out via ABC system | ATP [cytosol] + Water [cytosol] + D-ribose [cytosol] -> ADP [cytosol] + proton [cytosol] + hydrogenphosphate [cytosol] + D-ribose [extracellular space] | several | - | g.3249.peg.1716 | -
D-ribose transport via ABC system | ATP [cytosol] + Water [cytosol] + D-ribose [extracellular space] -> ADP [cytosol] + proton [cytosol] + hydrogenphosphate [cytosol] + D-ribose [cytosol] | several | 3.6.3.17 | g.3249.peg.1716 | -

Subsystem: Transport, extracellular